Transport, extracellular in Peptoniphilus obesi ph1
Subsystem of EMBL GEMs Peptoniphilus obesi ph1, a genome-scale metabolic model of Peptoniphilus obesi ph1. It holds 30 reactions and 10 genes.
The model file names no subsystems; reactions are grouped by the subsystem or pathway that their identifiers have in BiGG, VMH, KEGG or MetaCyc, so a group may be only a fragment of its pathway.

- Acetoacetate [extracellular space] + H+ [extracellular space] <-> Acetoacetate [cytosol] + H+ [cytosol]. Acetoacetate transport via proton symport, no gene assigned.
- Acetaldehyde [extracellular space] <-> Acetaldehyde [cytosol]. Acetaldehyde reversible transport, spontaneous (no gene).
- Adenine [extracellular space] + H+ [extracellular space] -> Adenine [cytosol] + H+ [cytosol]. Adenine transport in via proton symport, no gene assigned.
- L-Alanine [extracellular space] + H+ [extracellular space] <-> L-Alanine [cytosol] + H+ [cytosol]. L alanine reversible transport via proton symport, encoded by WP_019131987.1 or WP_019132151.1 or WP_081578484.1.
- L-Alanine [extracellular space] + Sodium [extracellular space] -> L-Alanine [cytosol] + Sodium [cytosol]. Alanine-Sodium symporter, encoded by WP_019132151.1.
- D Arabinose [extracellular space] <-> D Arabinose [cytosol]. D arabinose reversible transport, no gene assigned.
- L-Arginine [extracellular space] + H+ [extracellular space] -> L-Arginine [cytosol] + H+ [cytosol]. L arganine reversible transport via proton symport, no gene assigned.
- Benzoate [extracellular space] <-> Benzoate [cytosol]. Benzoate transport (diffusion), spontaneous (no gene).
- 1,5-Diaminopentane [cytosol] + H+ [extracellular space] + L-Lysine [extracellular space] -> H+ [cytosol] + L-Lysine [cytosol] + 1,5-Diaminopentane [extracellular space]. Lysine/Cadaverine antiporter, no gene assigned.
- CO2 [extracellular space] <-> CO2 [cytosol]. CO2 transporter via diffusion, spontaneous (no gene).
- ATP [cytosol] + H2O [cytosol] + Meso-2,6-Diaminoheptanedioate [extracellular space] -> Meso-2,6-Diaminoheptanedioate [cytosol] + ADP [cytosol] + H+ [cytosol] + Phosphate [cytosol]. M-diaminopimelic acid ABC transport, no gene assigned.
- ATP [cytosol] + H2O [cytosol] + Deoxyribose [extracellular space] -> ADP [cytosol] + H+ [cytosol] + Phosphate [cytosol] + Deoxyribose [cytosol]. Deoxyribose transport via ABC system, encoded by WP_019132469.1 and WP_019133147.1 and WP_019133148.1 and WP_019133149.1.
- Ethanolamine [extracellular space] <-> Ethanolamine [cytosol]. Ethanolamine transport via diffusion  extracellular, no gene assigned.
- Glycolate [extracellular space] + H+ [extracellular space] <-> Glycolate [cytosol] + H+ [cytosol]. Glycolate transport via proton symport, reversible, no gene assigned.
- Glycine [extracellular space] + H+ [extracellular space] <-> Glycine [cytosol] + H+ [cytosol]. Glycine reversible transport via proton symport, encoded by WP_019132151.1.
- Guanine [extracellular space] <-> Guanine [cytosol]. Guanine transport, no gene assigned.
- H2O [extracellular space] <-> H2O [cytosol]. H2O transport via diffusion, spontaneous (no gene).
- Hydrogen sulfide [extracellular space] <-> Hydrogen sulfide [cytosol]. H2St, spontaneous (no gene).
- H+ [extracellular space] + Potassium [extracellular space] -> H+ [cytosol] + Potassium [cytosol]. Potassium reversible transport  via proton symport, encoded by WP_019133217.1.
- Sodium [cytosol] + H+ [extracellular space] -> H+ [cytosol] + Sodium [extracellular space]. Sodium proton antiporter  HNA is 11, encoded by WP_019132203.1.
- 2 Sodium [cytosol] + 3 H+ [extracellular space] -> 3 H+ [cytosol] + 2 Sodium [extracellular space]. Sodium proton antiporter (H:NA is 1.5), encoded by WP_019133177.1.
- Ammonium [extracellular space] <-> Ammonium [cytosol]. Ammonia reversible transport, spontaneous (no gene).
- H2O [cytosol] + NMN [extracellular space] -> H+ [cytosol] + Nicotinamide [cytosol] + Alpha-D-Ribose 5-phosphate [cytosol]. NMN transport via NMN glycohydrolase (EC 3.2.2.14), no gene assigned.
- O2 [extracellular space] <-> O2 [cytosol]. O2 transport  diffusion, spontaneous (no gene).
- Sodium [extracellular space] + (R)-Pantothenate [extracellular space] <-> Sodium [cytosol] + (R)-Pantothenate [cytosol]. Pantothenate sodium symporter, no gene assigned.
- Pyridoxine [extracellular space] <-> Pyridoxine [cytosol]. Pyridoxine transport via diffusion, no gene assigned.
- H+ [extracellular space] + Succinate [extracellular space] <-> H+ [cytosol] + Succinate [cytosol]. Succinate transport via proton symport, no gene assigned.
- H+ [extracellular space] + Thiamin [extracellular space] -> H+ [cytosol] + Thiamin [cytosol]. Thiamine transport in via proton symport, no gene assigned.
- Xanthine [extracellular space] <-> Xanthine [cytosol]. Xanthine reversible transport, no gene assigned.
- H+ [extracellular space] + Xanthosine [extracellular space] <-> H+ [cytosol] + Xanthosine [cytosol]. Xanthosine transport in via proton symport, no gene assigned.

Genes: WP_019131987.1, WP_019132151.1, WP_081578484.1, WP_019132469.1, WP_019133147.1, WP_019133148.1, WP_019133149.1, WP_019133217.1, WP_019132203.1, WP_019133177.1